C_symbiosum (DriesClose/Validation-PaRMMoSaHN): L-valine degradation II
Organism: an organism or community that the file does not name
21 reactions and 7 genes.

1. Ethanol:NAD+ oxidoreductase (rxn00543_c0), EC 1.1.1.1
   NAD + Ethanol <=> H+ + NADH + Acetaldehyde  (cytosol)
   Genes: NOEMGP_11310 or NOEMGP_12930

2. Glycerol:NAD+ oxidoreductase (rxn00763_c0), EC 1.1.1.1
   NAD + Glycerol <=> H+ + NADH + D-Glyceraldehyde  (cytosol)
   Genes: NOEMGP_00940 or NOEMGP_11310 or NOEMGP_12930

3. L-Leucine:2-oxoglutarate aminotransferase (rxn00806_c0), EC 2.6.1.42
   2-Oxoglutarate + L-Leucine <=> L-Glutamate + 4MOP  (cytosol)
   Genes: NOEMGP_12645

4. L-Valine:2-oxoglutarate aminotransferase (rxn00903_c0), EC 2.6.1.42
   2-Oxoglutarate + L-Valine <=> L-Glutamate + 3-Methyl-2-oxobutanoate  (cytosol)
   Genes: NOEMGP_12645

5. L-Isoleucine:2-oxoglutarate aminotransferase (rxn01575_c0), EC 2.6.1.42
   2-Oxoglutarate + L-Isoleucine <=> L-Glutamate + 3MOP  (cytosol)
   Genes: NOEMGP_12645

6. (3S)-3-Methyl-2-oxopentanoate carboxy-lyase (rxn02748_c0), EC 4.1.1.72
   H+ + 3MOP => CO2 + 2-Methylbutanal  (cytosol)

7. Retinol:NAD+ oxidoreductase (rxn01530_c0), EC 1.1.1.1
   NAD + Retinol <=> H+ + NADH + Retinal  (cytosol)
   Genes: NOEMGP_11310 or NOEMGP_12930

8. Propane-1,3-diol:NAD+ 1-oxidoreductase (rxn01710_c0), EC 1.1.1.1
   H+ + NADH + Propanal <=> NAD + Optal  (cytosol)
   Genes: NOEMGP_07960 or NOEMGP_11310 or NOEMGP_12930 or NOEMGP_14250 or NOEMGP_14885

9. Phenylethylalcohol:NAD+ oxidoreductase (rxn01902_c0), EC 1.1.1.1
   NAD + 2-phenylethanol <=> H+ + NADH + alpha-Tolualdehyde  (cytosol)
   Genes: NOEMGP_11310 or NOEMGP_12930

10. 4-Hydroxyphenylethanol:NAD+ oxidoreductase (rxn02996_c0), EC 1.1.1.1
   NAD + Tyrosol <=> H+ + NADH + 4-Hydroxyphenylacetaldehyde  (cytosol)
   Genes: NOEMGP_11310 or NOEMGP_12930

11. rxn03282 (rxn03282_c0), EC 1.1.1.1
   NAD + 5beta-Cholestane-3alpha,7alpha,26-triol <=> H+ + NADH + 3alpha,7alpha-Dihydroxy-5beta-cholestan-26-al  (cytosol)
   Genes: NOEMGP_11310 or NOEMGP_12930

12. 3,4-Dihydroxyphenylethyleneglycol:NAD+ oxidoreductase (rxn03333_c0), EC 1.1.1.1
   NAD + 3,4-Dihydroxyphenylethyleneglycol <=> H+ + NADH + 3,4-Dihydroxymandelaldehyde  (cytosol)
   Genes: NOEMGP_11310 or NOEMGP_12930

13. 3-Methylbutanol:NAD(P) oxidoreductase (rxn03955_c0), EC 1.1.1.1
   NAD + Isoamyl alcohol <=> H+ + NADH + 3-Methylbutanal  (cytosol)
   Genes: NOEMGP_11310 or NOEMGP_12930

14. 1-hydroxymethylnaphthalene:NAD+ oxidoreductase (rxn04726_c0), EC 1.1.1.1
   NAD + 1-Naphthalenemethanol <=> H+ + NADH + 1-Naphthaldehyde  (cytosol)
   Genes: NOEMGP_11310 or NOEMGP_12930

15. (2-naphthyl)methanol:NAD+ oxidoreductase (rxn04736_c0), EC 1.1.1.1
   NAD + (2-Naphthyl)methanol <=> H+ + NADH + 2-Naphthaldehyde  (cytosol)
   Genes: NOEMGP_11310 or NOEMGP_12930

16. Trichloroethanol:NAD+ oxidoreductase (rxn04908_c0), EC 1.1.1.1
   H+ + NADH + Chloral hydrate => H2O + NAD + Trichloroethanol  (cytosol)
   Genes: NOEMGP_11310 or NOEMGP_12930

17. alcophosphamide:NAD+ oxidoreductase (rxn11809_c0), EC 1.1.1.1
   H+ + NADH + Aldophosphamide <=> NAD + Alcophosphamide  (cytosol)
   Genes: NOEMGP_11310 or NOEMGP_12930

18. 2-phenyl-1,3-propanediol monocarbamate:NAD+ oxidoreductase (rxn11834_c0), EC 1.1.1.1
   NAD + 2-Phenyl-1,3-propanediol monocarbamate <=> H+ + NADH + 3-Carbamoyl-2-phenylpropionaldehyde  (cytosol)
   Genes: NOEMGP_11310 or NOEMGP_12930

19. 4-hydroxy-5-phenyltetrahydro-1,3-oxazin-2-one:NAD+ oxidoreductase (rxn11838_c0), EC 1.1.1.1
   NAD + 4-Hydroxy-5-phenyltetrahydro-1,3-oxazin-2-one <=> H+ + NADH + 5-Phenyl-1,3-oxazinane-2,4-dione  (cytosol)
   Genes: NOEMGP_11310 or NOEMGP_12930

20. trans-3-Chloro-2-propene-1-ol:NAD+ oxidoreductase (rxn14054_c0), EC 1.1.1.1
   NAD + trans-3-Chloro-2-propene-1-ol <=> H+ + NADH + 3-Chloroallyl aldehyde  (cytosol)
   Genes: NOEMGP_11310 or NOEMGP_12930

21. cis-3-Chloro-2-propene-1-ol:NAD+ oxidoreductase (rxn14089_c0), EC 1.1.1.1
   NAD + cis-3-Chloro-2-propene-1-ol <=> H+ + NADH + cis-3-Chloroallyl aldehyde  (cytosol)
   Genes: NOEMGP_11310 or NOEMGP_12930

Genes: NOEMGP_11310, NOEMGP_12930, NOEMGP_00940, NOEMGP_12645, NOEMGP_07960, NOEMGP_14250, NOEMGP_14885